A KEGG organism pathway
Organism: Burkholderia cenocepacia DDS 22E-1 (Prokaryotes > Bacteria > Betaproteobacteria > Burkholderia)
Derived from the reference map by orthology, which does not show that the pathway is active here.

Reaction sequence 1
1. L-Leucine <=> 4-Methyl-2-oxopentanoate. L-Leucine + 2-Oxoglutarate <=> 4-Methyl-2-oxopentanoate + L-Glutamate (R01090, EC 2.6.1.42). Catalysed by branched-chain amino acid aminotransferase: ilvE (DM39_2715).
2. 4-Methyl-2-oxopentanoate + Enzyme N6-(lipoyl)lysine => [Dihydrolipoyllysine-residue (2-methylpropanoyl)transferase] S-(3-methylbutanoyl)dihydrolipoyllysine. 4-Methyl-2-oxopentanoate + Thiamin diphosphate <=> 3-Methyl-1-hydroxybutyl-ThPP + CO2 (R07601, EC 1.2.4.4). Catalysed by 2-oxoisovalerate dehydrogenase E1 component subunit alpha: bkdA1 (DM39_6353); 2-oxoisovalerate dehydrogenase E1 component subunit beta: bkdA2 (DM39_6352). Then: 3-Methyl-1-hydroxybutyl-ThPP + Enzyme N6-(lipoyl)lysine <=> [Dihydrolipoyllysine-residue (2-methylpropanoyl)transferase] S-(3-methylbutanoyl)dihydrolipoyllysine + Thiamin diphosphate (R07602, EC 1.2.4.4). Catalysed by 2-oxoisovalerate dehydrogenase E1 component subunit alpha: bkdA1; 2-oxoisovalerate dehydrogenase E1 component subunit beta: bkdA2.
3. [Dihydrolipoyllysine-residue (2-methylpropanoyl)transferase] S-(3-methylbutanoyl)dihydrolipoyllysine => 3-Methylbutanoyl-CoA + Enzyme N6-(dihydrolipoyl)lysine. 3-Methylbutanoyl-CoA + Enzyme N6-(dihydrolipoyl)lysine <=> CoA + [Dihydrolipoyllysine-residue (2-methylpropanoyl)transferase] S-(3-methylbutanoyl)dihydrolipoyllysine (R04097, EC 2.3.1.168). Catalysed by 2-oxoisovalerate dehydrogenase E2 component (dihydrolipoyl transacylase): bkdB (DM39_6351).
4. Enzyme N6-(dihydrolipoyl)lysine => Enzyme N6-(lipoyl)lysine. Enzyme N6-(dihydrolipoyl)lysine + NAD+ <=> Enzyme N6-(lipoyl)lysine + NADH + H+ (R07618, EC 1.8.1.4). Catalysed by dihydrolipoyl dehydrogenase: lpdA (DM39_1401), lpdA (DM39_2208), lpdA (DM39_6350).
5. From the product of step 3: 3-Methylbutanoyl-CoA => 3-Methylcrotonyl-CoA. 3-Methylbutanoyl-CoA + FAD <=> 3-Methylcrotonyl-CoA + FADH2 (R04095, EC 1.3.8.4, 1.3.8.7). Catalysed by acyl-CoA dehydrogenase: DM39_3667, DM39_1633, DM39_6404, DM39_6410, DM39_4874, DM39_3818; isovaleryl-CoA dehydrogenase: DM39_5405.
6. 3-Methylcrotonyl-CoA => 3-Methylglutaconyl-CoA. ATP + 3-Methylcrotonyl-CoA + HCO3- <=> ADP + Orthophosphate + 3-Methylglutaconyl-CoA (R04138, EC 6.4.1.4). Catalysed by 3-methylcrotonyl-CoA carboxylase alpha subunit: DM39_5408; 3-methylcrotonyl-CoA carboxylase beta subunit: DM39_5406.
7. 3-Methylglutaconyl-CoA <=> (S)-3-Hydroxy-3-methylglutaryl-CoA. (S)-3-Hydroxy-3-methylglutaryl-CoA <=> 3-Methylglutaconyl-CoA + H2O (R02085, EC 4.2.1.18). Catalysed by methylglutaconyl-CoA hydratase: DM39_5407, DM39_6119.
8. (S)-3-Hydroxy-3-methylglutaryl-CoA => Acetoacetate. (S)-3-Hydroxy-3-methylglutaryl-CoA <=> Acetyl-CoA + Acetoacetate (R01360, EC 4.1.3.4). Catalysed by hydroxymethylglutaryl-CoA lyase: DM39_3055.

Further reactions
  3-Methyl-2-oxobutanoic acid + Thiamin diphosphate => 2-Methyl-1-hydroxypropyl-ThPP. 3-Methyl-2-oxobutanoic acid + Thiamin diphosphate <=> 2-Methyl-1-hydroxypropyl-ThPP + CO2 (R07599, EC 1.2.4.4). Catalysed by 2-oxoisovalerate dehydrogenase E1 component subunit alpha: bkdA1; 2-oxoisovalerate dehydrogenase E1 component subunit beta: bkdA2.
  2-Methyl-1-hydroxypropyl-ThPP + Enzyme N6-(lipoyl)lysine <=> [Dihydrolipoyllysine-residue (2-methylpropanoyl)transferase] S-(2-methylpropanoyl)dihydrolipoyllysine + Thiamin diphosphate (R07600, EC 1.2.4.4). Catalysed by 2-oxoisovalerate dehydrogenase E1 component subunit alpha: bkdA1; 2-oxoisovalerate dehydrogenase E1 component subunit beta: bkdA2.
  (S)-3-Methyl-2-oxopentanoic acid + Thiamin diphosphate => 2-Methyl-1-hydroxybutyl-ThPP. (S)-3-Methyl-2-oxopentanoic acid + Thiamin diphosphate <=> 2-Methyl-1-hydroxybutyl-ThPP + CO2 (R07603, EC 1.2.4.4). Catalysed by 2-oxoisovalerate dehydrogenase E1 component subunit alpha: bkdA1; 2-oxoisovalerate dehydrogenase E1 component subunit beta: bkdA2.
  Enzyme N6-(lipoyl)lysine + 2-Methyl-1-hydroxybutyl-ThPP => [Dihydrolipoyllysine-residue (2-methylpropanoyl)transferase] S-(2-methylbutanoyl)dihydrolipoyllysine + Thiamin diphosphate. 2-Methyl-1-hydroxybutyl-ThPP + Enzyme N6-(lipoyl)lysine <=> [Dihydrolipoyllysine-residue (2-methylpropanoyl)transferase] S-(2-methylbutanoyl)dihydrolipoyllysine + Thiamin diphosphate (R07604, EC 1.2.4.4). Catalysed by 2-oxoisovalerate dehydrogenase E1 component subunit alpha: bkdA1; 2-oxoisovalerate dehydrogenase E1 component subunit beta: bkdA2.
  [Dihydrolipoyllysine-residue (2-methylpropanoyl)transferase] S-(2-methylbutanoyl)dihydrolipoyllysine => (S)-2-Methylbutanoyl-CoA + Enzyme N6-(dihydrolipoyl)lysine. (S)-2-Methylbutanoyl-CoA + Enzyme N6-(dihydrolipoyl)lysine <=> CoA + [Dihydrolipoyllysine-residue (2-methylpropanoyl)transferase] S-(2-methylbutanoyl)dihydrolipoyllysine (R03174, EC 2.3.1.168). Catalysed by 2-oxoisovalerate dehydrogenase E2 component (dihydrolipoyl transacylase): bkdB.
  (S)-2-Methylbutanoyl-CoA => 2-Methylbut-2-enoyl-CoA. (S)-2-Methylbutanoyl-CoA + Acceptor <=> 2-Methylbut-2-enoyl-CoA + Reduced acceptor (R03172, EC 1.3.8.7). Catalysed by acyl-CoA dehydrogenase: DM39_3667, DM39_1633, DM39_6404, DM39_6410, DM39_4874, DM39_3818.
  2-Methylbut-2-enoyl-CoA => (2S,3S)-3-Hydroxy-2-methylbutanoyl-CoA. (2S,3S)-3-Hydroxy-2-methylbutanoyl-CoA <=> 2-Methylbut-2-enoyl-CoA + H2O (R04204, EC 4.2.1.17). Catalysed by enoyl-CoA hydratase: DM39_353.
  2-Methylacetoacetyl-CoA => Propanoyl-CoA + Acetyl-CoA. Propanoyl-CoA + Acetyl-CoA <=> CoA + 2-Methylacetoacetyl-CoA (R00927, EC 2.3.1.16). Catalysed by acetyl-CoA acyltransferase: DM39_2810.
  Acetyl-CoA <=> Acetoacetyl-CoA. 2 Acetyl-CoA <=> CoA + Acetoacetyl-CoA (R00238, EC 2.3.1.16, 2.3.1.9). Catalysed by acetyl-CoA C-acetyltransferase: DM39_2864, DM39_4932, DM39_3656, DM39_4152, DM39_4160, DM39_1752, DM39_5590, DM39_6807, DM39_1869, DM39_6224, DM39_6230, DM39_6439, DM39_6905; acetyl-CoA acyltransferase: DM39_2810.
  [Dihydrolipoyllysine-residue (2-methylpropanoyl)transferase] S-(2-methylpropanoyl)dihydrolipoyllysine => 2-Methylpropanoyl-CoA + Enzyme N6-(dihydrolipoyl)lysine. 2-Methylpropanoyl-CoA + Enzyme N6-(dihydrolipoyl)lysine <=> CoA + [Dihydrolipoyllysine-residue (2-methylpropanoyl)transferase] S-(2-methylpropanoyl)dihydrolipoyllysine (R02662, EC 2.3.1.168). Catalysed by 2-oxoisovalerate dehydrogenase E2 component (dihydrolipoyl transacylase): bkdB.
  2-Methylpropanoyl-CoA => 2-Methylprop-2-enoyl-CoA. 2-Methylpropanoyl-CoA + Acceptor <=> 2-Methylprop-2-enoyl-CoA + Reduced acceptor (R02661, EC 1.3.8.7). Catalysed by acyl-CoA dehydrogenase: DM39_3667, DM39_1633, DM39_6404, DM39_6410, DM39_4874, DM39_3818.
  2-Methylprop-2-enoyl-CoA => (S)-3-Hydroxyisobutyryl-CoA. 2-Methylprop-2-enoyl-CoA + H2O <=> (S)-3-Hydroxyisobutyryl-CoA (R04224, EC 4.2.1.17). Catalysed by enoyl-CoA hydratase: DM39_353.
  (S)-3-Hydroxyisobutyrate <=> (S)-Methylmalonate semialdehyde. (S)-3-Hydroxyisobutyrate + NAD+ <=> (S)-Methylmalonate semialdehyde + NADH + H+ (R05066, EC 1.1.1.31). Catalysed by 3-hydroxyisobutyrate dehydrogenase: DM39_1951, mmsB (DM39_4092), mmsB (DM39_3872), mmsB (DM39_5643).
  (S)-Methylmalonate semialdehyde => Methylmalonate. (S)-Methylmalonate semialdehyde + NAD+ + H2O <=> Methylmalonate + NADH + H+ (R03869, EC 1.2.1.3). Catalysed by aldehyde dehydrogenase (NAD+): DM39_5227, DM39_2505, DM39_6537, DM39_6419, DM39_6446, DM39_1721, DM39_6779, DM39_6423.
  3-Methylcrotonyl-CoA <=> 3-Hydroxyisovaleryl-CoA. 3-Hydroxyisovaleryl-CoA <=> 3-Methylcrotonyl-CoA + H2O (R04137, EC 4.2.1.17). Catalysed by enoyl-CoA hydratase: DM39_353.
  Acetoacetate <=> Acetoacetyl-CoA. Succinyl-CoA + Acetoacetate <=> Succinate + Acetoacetyl-CoA (R00410, EC 2.8.3.5). Catalysed by 3-oxoacid CoA-transferase subunit A: DM39_1359; 3-oxoacid CoA-transferase subunit B: DM39_1360.
  L-Valine <=> 3-Methyl-2-oxobutanoic acid. L-Valine + 2-Oxoglutarate <=> 3-Methyl-2-oxobutanoic acid + L-Glutamate (R01214, EC 2.6.1.42). Catalysed by branched-chain amino acid aminotransferase: ilvE.
  2-Methyl-3-oxopropanoate => Propanoyl-CoA. 2-Methyl-3-oxopropanoate + CoA + NAD+ <=> Propanoyl-CoA + CO2 + NADH + H+ (R00922, EC 1.2.1.27). Catalysed by malonate-semialdehyde dehydrogenase (acetylating) / methylmalonate-semialdehyde dehydrogenase: mmsA (DM39_3563), mmsA (DM39_4093), mmsA (DM39_1325), mmsA (DM39_3871), mmsA (DM39_5642).
  L-Isoleucine <=> (S)-3-Methyl-2-oxopentanoic acid. L-Isoleucine + 2-Oxoglutarate <=> (S)-3-Methyl-2-oxopentanoic acid + L-Glutamate (R02199, EC 2.6.1.42). Catalysed by branched-chain amino acid aminotransferase: ilvE.
  L-3-Aminoisobutanoate <=> (S)-Methylmalonate semialdehyde. L-Alanine + (S)-Methylmalonate semialdehyde <=> Pyruvate + L-3-Aminoisobutanoate (R04187, EC 2.6.1.18). Catalysed by beta-alanine--pyruvate transaminase: DM39_3564.

The pathway described above: Valine, leucine and isoleucine degradation - Burkholderia cenocepacia DDS 22E-1
KEGG pathway bcen00280
Class: Metabolism > Amino acid metabolism

Modules complete in this genome
  Leucine degradation, leucine => acetoacetate + acetyl-CoA (M00036)
